One subsystem of 1244529.3 (emmamglass/Bacterial_Pathogens_GENRE_Database), a genome-scale metabolic model of Campylobacter fetus subsp. testudinum Sp3: 11 reactions and 15 genes.
The model file names no subsystems; reactions are grouped by the subsystem or pathway that their identifiers have in BiGG, VMH, KEGG or MetaCyc, so a group may be only a fragment of its pathway.
Identifiers like tid:Thein_0176 are KEGG genes, often of other species, which seem to stand in for this genome's matching genes.

- deoxyribose-5-phosphate <-> Acetaldehyde + Glyceraldehyde3-phosphate in the cytosol. 2-Deoxy-D-Ribose-5-Phosphate Acetaldehyde-Lyase (D-Glyceraldehyde-3-Phosphate-Forming) (EC 4.1.2.4), encoded by tid:Thein_0176.
- D-Xylulose5-phosphate + alpha-D-Ribose 5-phosphate <-> Glyceraldehyde3-phosphate + Sedoheptulose7-phosphate in the cytosol. Transketolase (EC 2.2.1.1), encoded by camp:CFT03427_1547 or camp:CFT03427_1548 or camp:CFT03427_0070.
- D-Xylulose5-phosphate + D-Erythrose4-phosphate <-> Glyceraldehyde3-phosphate + 6-O-phosphonato-beta-D-fructofuranose in the cytosol. D-Fructose 6-phosphate:D-glyceraldehyde-3-phosphate glycolaldehyde transferase (EC 2.2.1.1), encoded by camp:CFT03427_1547 or camp:CFT03427_1548 or camp:CFT03427_0070.
- Glyceraldehyde3-phosphate + Sedoheptulose7-phosphate <-> D-fructose-6-phosphate + D-Erythrose4-phosphate in the cytosol. Transaldolase (EC 2.2.1.2), encoded by camp:CFT03427_0343.
- Glycerate + ATP <-> ADP + H+ + 2-Phospho-D-glycerate in the cytosol. ATP:(R)-glycerate 2-phosphotransferase (EC 2.7.1.-, 2.7.1.165, 2.7.1.31), encoded by tni:TVNIR_3182.
- ATP + ribose-5-phosphate <-> AMP + H+ + PRPP in the cytosol. 5-phosphoribose pyrophosphorylase (EC 2.7.6.1), encoded by camp:CFT03427_1437.
- Ribose 1-phosphate <-> alpha-D-Ribose 5-phosphate in the cytosol. Phosphoglucomutase (EC 5.4.2.2, 5.4.2.7), encoded by camp:CFT03427_0108 or scou:SCORR_v1c07590.
- ribose-5-phosphate <-> D-Ribulose5-phosphate in the cytosol. 5-phosphoribose isomerase (EC 5.3.1.6), encoded by camp:CFT03427_1149 or pcay:FRD00_24375.
- D-Ribulose5-phosphate <-> D-Xylulose5-phosphate in the cytosol. Erythrose-4-Phosphate Epimerase (EC 5.1.3.1), encoded by camp:CFT03427_0862.
- GLCN + FAD <-> 2-Dehydro-D-gluconate + FADH2 in the cytosol. D-Gluconate:(acceptor) 2-oxidoreductase (EC 1.1.99.3), encoded by thap:FNC98_16365 or sale:EPH95_01845.
- ATP + 2-keto-3-deoxygluconate <-> 2-Dehydro-3-deoxy-D-galactonate 6-phosphate + ADP + H+ in the cytosol. ATP:2-dehydro-3-deoxy-D-gluconate 6-phosphotransferase (EC 2.7.1.45), encoded by sulz:C1J03_17390.

Subsystem: Pentose phosphate pathway